One subsystem of 657310.3 (emmamglass/PATHGENN), a genome-scale metabolic model of Enterococcus faecalis: 3 reactions and 5 genes.
The model file names no subsystems; reactions are grouped by the subsystem or pathway that their identifiers have in BiGG, VMH, KEGG or MetaCyc, so a group may be only a fragment of its pathway.
The model names genes by KEGG entries, such as ene:ENT_01630. These are probably homologs, not this organism's own genes.

1. primary_alcohol:NAD+ oxidoreductase, EC 1.1.1.1, 1.1.1.71
   1-Alcohol + NAD ⇌ NADH + H+ + RCHO  (cytosol)
   Genes: ene:ENT_01630 or btk:BT9727_3273 or efl:EF62_1273

2. Aldehyde:NAD+ oxidoreductase, EC 1.2.1.3, 1.2.1.5
   RCHO + H2O + NAD ⇌ Fatty acid + NADH + 2 H+  (cytosol)
   Genes: ene:ENT_03190

3. Probable Enoyl-Coa Hydratase/Isomerase, EC 4.2.1.-, 4.2.1.17, 4.2.1.55
   Crotonyl-CoA + H2O ⇌ (S)-3-Hydroxybutyryl-CoA  (cytosol)
   Genes: dex:HWD60_13890

Genes: ene:ENT_03190, ene:ENT_01630, btk:BT9727_3273, efl:EF62_1273, dex:HWD60_13890

Subsystem: Fatty Acid Degradation